One subsystem of AGORA2 Pseudomonas stutzeri KOS6, a genome-scale metabolic model of Pseudomonas stutzeri KOS6, version 2.01: 129 reactions and 109 genes.
Reactions are grouped by the subsystem they have in other AGORA2 strains.

- ATP + H2O → ADP + H+ + phosphate in the cytoplasm. Demand for ATP, Cytosolic, no gene assigned. MetaNetX MNXR892.
- → DNA replication in the cytoplasm. DNA replication, encoded by B597_RS30760 and B597_RS25430 and unknown genes and B597_RS30570 and unknown gene and B597_RS32805 and B597_RS24080 and unknown gene and B597_RS24075 and B597_RS0223295 and (B597_RS36980 or B597_RS40640) and B597_RS32815 and B597_RS44790 and B597_RS39695 and (B597_RS45900 or B597_RS37990) and (B597_RS33690 or B597_RS36175) and B597_RS34315 and B597_RS39510 and B597_RS30775 and B597_RS35965 and B597_RS39500 and B597_RS40245.
- → Protein biosynthesis in the cytoplasm. Protein biosynthesis, encoded by B597_RS29775 and B597_RS25475 and B597_RS41335 and B597_RS38365 and (B597_RS41615 or B597_RS32280) and B597_RS41620 and B597_RS40600 and B597_RS27750 and B597_RS33960 and B597_RS41370 and B597_RS40595 and B597_RS40545 and B597_RS40530 and B597_RS40585 and B597_RS27255 and B597_RS36550 and B597_RS28840 and B597_RS27595 and B597_RS30560 and B597_RS26095 and B597_RS40620 and B597_RS40470 and B597_RS40450 and B597_RS41840 and B597_RS40580 and B597_RS41835 and B597_RS40510 and B597_RS45805 and B597_RS45780 and B597_RS29790 and B597_RS44800 and B597_RS40610 and B597_RS45795 and B597_RS46360 and B597_RS40605 and unknown genes and B597_RS40555 and B597_RS32840 and B597_RS45790 and B597_RS42455 and B597_RS40515 and B597_RS29785 and B597_RS41330 and B597_RS35970 and B597_RS32900 and B597_RS40520 and B597_RS40500 and B597_RS40575 and B597_RS40495 and B597_RS40525 and B597_RS41355 and B597_RS33955 and B597_RS40490 and B597_RS40535 and B597_RS40485 and B597_RS40540 and B597_RS40505 and (B597_RS29660 or B597_RS24085) and B597_RS40560 and B597_RS35960 and B597_RS40570 and B597_RS40550 and B597_RS44720 and B597_RS36180 and B597_RS32845 and B597_RS26365 and B597_RS45800 and B597_RS43390 and B597_RS43895 and B597_RS40445 and B597_RS36370 and B597_RS40465 and B597_RS41610 and B597_RS40440 and B597_RS42470 and B597_RS40565.
- → RNA transcription in the cytoplasm. RNA transcription, encoded by B597_RS40455 and B597_RS36170 and B597_RS40615 and unknown gene and B597_RS36205 and unknown gene and B597_RS28860 and B597_RS42465 and B597_RS25730 and B597_RS42660 and B597_RS40460 and unknown gene and B597_RS0223285.
Boundary reactions, cytoplasm, leaves the system: 4-Hydroxy-benzyl alcohol; 5-deoxyribose; 5-Methylthio-D-ribose.
Boundary reactions, extracellular, both ways: meso-2,6-Diaminoheptanedioate; 5-Fluorouracil; Acetate; Acetoacetate; Acetaldehyde; N-acetyl-D-glucosamine; Adenine; Adenosylcobalamin; 2-Oxoglutarate; L-alanine; L-alanyl-L-aspartate; L-alanyl-L-glutamine; L-alanyl-L-glutamate; L-alanylglycine; L-alanyl-L-histidine; L-alanyl-L-leucine; L-alanyl-L-threonine; Arbutin; L-arginine; L-aspartate; (R)-3-hydroxybutyrate; Butyrate; benzoate; Benzamide; calcium(2+); Cob(I)alamin; Cob(II)alamin; Cadmium; L-cysteinylglycine; Choline; Citrate; Chloride; Carbon dioxide; Co2+; cytosine; Cu2+; 2-deoxy-D-ribose; Ethanolamine; Ethanol; 5-Fluorocytosine; Fe2+; Fe3+; D-Fructose; Fumarate; galactitol; D-Glucosamine; glycolaldehyde; D-glucose; L-glutamate; Glycyl-L-asparagine; Glycyl-L-aspartate; Glycerol; Gly-Cys; Glycyl-L-glutamine; Glycyl-L-glutamate; Glycylleucine; Glycyl-L-methionine; Glycylphenylalanine; Glycylproline; Glycyl-L-tyrosine; proton; Water; Hexadecanoate (n-C16:0); Hg2+; L-histidine; Hypoxanthine; L-isoleucine; potassium; D-lactate; L-lactate; L-leucine; L-lysine; L-malate; Maltose; D-Mannose; D-Methionine; L-methionine; L-methionyl-L-alanine; L-methionine-R-sulfoxide; L-Methionine Sulfoxide; magnesium; Mn2+; D-Mannitol; Menaquinone 7; Sodium; Ammonium; NMN; Nitrite; Nitrate; O2; octadecanoate (n-C18:0); oxalate(2-); Lead; L-phenylalanine; Protoheme; hydrogenphosphate; Diphosphate; L-proline; Putrescine; Pyruvate; D-ribose; Riboflavin; Salicin; D-glucitol; L-serine; sulfate; Spermidine; starch, structure 1 (1,6-{7[1,4-Glc], 4[1,4-Glc]}); starch, structure 2 (1,6-{2[1,4-Glc], [1,4-Glc]}); Succinate; Sucrose; Trehalose; L-tryptophan; tetradecanoate (n-C14:0); L-tyrosine; uracil; Urea; L-valine; Xanthine; Zinc.
Boundary reactions, cytoplasm, both ways: Produced biomass; Peptidoglycan polymer (n-1 subunits).

Genes: B597_RS30760, B597_RS25430, B597_RS30570, B597_RS32805, B597_RS24080, B597_RS24075, B597_RS0223295, B597_RS36980, B597_RS40640, B597_RS32815, B597_RS44790, B597_RS39695, B597_RS45900, B597_RS37990, B597_RS33690, B597_RS36175, B597_RS34315, B597_RS39510, B597_RS30775, B597_RS35965, B597_RS39500, B597_RS40245, B597_RS29775, B597_RS25475, B597_RS41335, B597_RS38365, B597_RS41615, B597_RS32280, B597_RS41620, B597_RS40600, B597_RS27750, B597_RS33960, B597_RS41370, B597_RS40595, B597_RS40545, B597_RS40530, B597_RS40585, B597_RS27255, B597_RS36550, B597_RS28840, B597_RS27595, B597_RS30560, B597_RS26095, B597_RS40620, B597_RS40470, B597_RS40450, B597_RS41840, B597_RS40580, B597_RS41835, B597_RS40510, B597_RS45805, B597_RS45780, B597_RS29790, B597_RS44800, B597_RS40610, B597_RS45795, B597_RS46360, B597_RS40605, B597_RS40555, B597_RS32840, B597_RS45790, B597_RS42455, B597_RS40515, B597_RS29785, B597_RS41330, B597_RS35970, B597_RS32900, B597_RS40520, B597_RS40500, B597_RS40575, B597_RS40495, B597_RS40525, B597_RS41355, B597_RS33955, B597_RS40490, B597_RS40535, B597_RS40485, B597_RS40540, B597_RS40505, B597_RS29660, B597_RS24085, B597_RS40560, B597_RS35960, B597_RS40570, B597_RS40550, B597_RS44720, B597_RS36180, B597_RS32845, B597_RS26365, B597_RS45800, B597_RS43390, B597_RS43895, B597_RS40445, B597_RS36370, B597_RS40465, B597_RS41610, B597_RS40440, B597_RS42470, B597_RS40565, B597_RS40455, B597_RS36170, B597_RS40615, B597_RS36205, B597_RS28860, B597_RS42465, B597_RS25730, B597_RS42660, B597_RS40460, B597_RS0223285

Subsystem: Exchange/demand reaction